KBase model GCF_000284315.1: genome-scale metabolic model of Leptospirillum ferrooxidans C2-3

The model has 855 reactions, 856 metabolites and 549 genes. Metabolites by compartment: cytosol 812, extracellular space 44.
The model file names no subsystems; reactions are grouped by the subsystem or pathway that their identifiers have in BiGG, VMH, KEGG or MetaCyc, so a group may be only a fragment of its pathway.

Subsystems (reactions, genes):
- Reactions with no subsystem: 188, 159
- Glycerophospholipid metabolism: 51, 10
- Exchange and demand reactions: 47, 0
- Porphyrin and chlorophyll metabolism: 37, 25
- Purine metabolism: 36, 27
- Transport: 34, 17
- Fatty acid biosynthesis: 29, 9
- Pyrimidine metabolism: 26, 20
- Lipopolysaccharide biosynthesis: 18, 13
- Arginine and proline metabolism: 17, 13
- Phenylalanine, tyrosine and tryptophan biosynthesis: 17, 17
- Cysteine and methionine metabolism: 16, 16
- Glycine, serine and threonine metabolism: 16, 17
- Glycolysis / Gluconeogenesis: 14, 19
- Folate biosynthesis: 12, 4
- Terpenoid backbone biosynthesis: 12, 7
- Ubiquinone and other terpenoid-quinone biosynthesis: 12, 5
- Pantothenate and CoA biosynthesis: 11, 9
- Histidine metabolism: 11, 11
- Pentose phosphate pathway: 11, 11
- Alanine, aspartate and glutamate metabolism: 10, 14
- Lipopolysaccharide Biosynthesis / Recycling: 10, 0
- Citrate cycle (TCA cycle): 9, 10
- Riboflavin metabolism: 9, 5
- Oxidative Phosphorylation: 8, 17
- Amino sugar and nucleotide sugar metabolism: 8, 10
- Nicotinate and nicotinamide metabolism: 8, 7
- Valine, leucine and isoleucine biosynthesis: 8, 8
- Peptidoglycan biosynthesis: 7, 4
- Inorganic Ion Transport and Metabolism: 7, 12
- One carbon pool by folate: 7, 4
- Streptomycin biosynthesis: 6, 8
- Lysine biosynthesis: 6, 3
- Cofactor and Prosthetic Group Biosynthesis: 5, 10
- Vitamin B6 metabolism: 5, 5
- Thiamine metabolism: 5, 5
- Fatty acid elongation: 5, 1
- Glyoxylate and dicarboxylate metabolism: 5, 5
- Pyruvate metabolism: 5, 4
- Valine, leucine and isoleucine degradation: 5, 2
- Propanoate metabolism: 5, 3
- Starch and sucrose metabolism: 4, 5
- Nitrogen metabolism: 4, 5
- beta-Alanine metabolism: 4, 4
- Biotin metabolism: 4, 4
- Lysine degradation: 3, 2
- Carotenoid biosynthesis: 3, 2
- superpathway of chorismate metabolism: 3, 1
- Galactose metabolism: 3, 5
- D-Glutamine and D-glutamate metabolism: 3, 3
- D-Alanine metabolism: 3, 1
- Alternate Carbon Metabolism: 3, 1
- Lipid A-core biosynthesis (E. coli K-12): 2, 6
- Taurine and hypotaurine metabolism: 2, 2
- Inositol phosphate metabolism: 2, 1
- Methane metabolism: 2, 2
- Glutathione metabolism: 2, 3
- adenosylcobalamin biosynthesis II (aerobic): 2, 1
- Carbon fixation in photosynthetic organisms: 2, 2
- long-chain fatty acid activation: 2, 1
- Glycerolipid metabolism: 2, 6
- Transport, Inner Membrane: 2, 0
- superpathway of (Kdo)2-lipid A biosynthesis: 1, 1
- (aminomethyl)phosphonate degradation: 1, 1
- Tyrosine metabolism: 1, 1
- Cysteine Metabolism: 1, 1
- Transport, Vacuolar: 1, 0
- Purine and Pyrimidine Biosynthesis: 1, 1
- poly(ribitol phosphate) wall teichoic acid biosynthesis I (B. subtilis): 1, 1
- Sulfur metabolism: 1, 2
- superpathway of phospholipid biosynthesis I (bacteria): 1, 2
- Peptidoglycan Metabolism: 1, 1
- Pentose and glucuronate interconversions: 1, 1
- Lipoic acid metabolism: 1, 5
- Oxidoreduction of electron transfer metabolites: 1, 14
- rubber biosynthesis: 1, 1
- Fructose and mannose metabolism: 1, 1
- heterolactic fermentation: 1, 1
- ATP biosynthesis: 1, 4
- Butanoate metabolism: 1, 1
- superpathway of methylglyoxal degradation: 1, 1
- aerobic respiration I (cytochrome c): 1, 5
- pyruvate to cytochrome bo oxidase electron transfer: 1, 1
- trehalose biosynthesis I: 1, 1
- Nucleotide Metabolism: 1, 1
- arsenic detoxification (mammals): 1, 1
- superpathway of histidine, purine, and pyrimidine biosynthesis: 1, 1
- Fatty Acid Degradation: 1, 1
- pentose phosphate pathway (oxidative branch) I: 1, 2
- Fatty acid activation: 1, 1
- Phenylalanine metabolism: 1, 2
- L-isoleucine degradation I: 1, 0
- Valine, leucine, and isoleucine metabolism: 1, 0
- Methionine Metabolism: 1, 0
- L-leucine degradation I: 1, 0
- Transport, extracellular: 1, 0
- Threonine and Lysine Metabolism: 1, 0
- Fatty acid synthesis: 1, 0
- Teichoic acid biosynthesis: 1, 0
- L-lysine biosynthesis I: 1, 0
- Toluene degradation: 1, 0
- Lipids: 1, 0

Biomass reaction GramNegativeBiomass auto biomass: 35.5403 H2O + 40.1102 ATP + 0.00309647 NAD + 0.00309647 NADP + 0.00309647 CoA + 0.00309647 FAD + 0.00309647 Pyridoxal phosphate + 0.00309647 S-Adenosyl-L-methionine + 0.219088 L-Glutamate + 0.00309647 Heme + 0.00309647 Mn2+ + 0.50987 Glycine + 0.00309647 Zn2+ + 0.427934 L-Alanine + 0.135407 GTP + 0.285438 L-Lysine + 0.200831 L-Aspartate + 0.00309647 GSH + 0.00309647 Sulfate + 0.246697 L-Arginine + 0.0841036 CTP + 0.219088 L-Glutamine + 0.179456 L-Serine + 0.00309647 TPP + 0.00309647 Cu2+ + 0.127801 L-Methionine + 0.0908319 UTP + 0.00309647 Ca2+ + 0.0472019 L-Tryptophan + 0.154519 L-Phenylalanine + 0.120677 L-Tyrosine + 0.0761465 L-Cysteine + 0.00309647 Tetrahydrofolate + 0.00309647 Cl- + 0.375389 L-Leucine + 0.0160207 dATP + 0.00309647 Putrescine + 0.0792636 L-Histidine + 0.184355 L-Proline + 0.200831 L-Asparagine + 0.00309647 Co2+ + 0.352233 L-Valine + 0.211073 L-Threonine + 0.00309647 Calomide + 0.00309647 10-Formyltetrahydrofolate + 0.00309647 K+ + 0.00309647 Riboflavin + 0.0160207 dGTP + 0.00309647 Mg + 0.00309647 Spermidine + 0.241799 L-Isoleucine + 0.00309647 5-Methyltetrahydrofolate + 0.0160207 dCTP + 0.0160207 TTP + 0.00309647 Siroheme + 0.0250106 Bactoprenyl diphosphate + 0.00309647 Fe2+ + 0.00309647 fe3 + 0.00309647 ACP + 0.00309647 2-Demethylmenaquinone 8 + 0.0250106 core oligosaccharide lipid A + 0.00309647 Menaquinone 8 + 0.010648 phosphatidylethanolamine dioctadecanoyl + 0.010648 Phosphatidylglycerol dioctadecanoyl + 0.00309647 Ubiquinone-8 + 0.0250106 Peptidoglycan polymer (n subunits) + 0.010648 Diisoheptadecanoylphosphatidylethanolamine + 0.010648 Dianteisoheptadecanoylphosphatidylethanolamine + 0.010648 Diisoheptadecanoylphosphatidylglycerol + 0.010648 Dianteisoheptadecanoylphosphatidylglycerol + 0.010648 Stearoylcardiolipin (B. subtilis) + 0.010648 Isoheptadecanoylcardiolipin (B. subtilis) + 0.010648 Anteisoheptadecanoylcardiolipin (B. subtilis) + Protein biosynthesis + DNA replication + RNA transcription => 40 ADP + 39.9969 Phosphate + 0.484601 PPi + 40 H+ + 0.00309647 Dimethylbenzimidazole + 0.00309647 Cobinamide + Biomass + 0.00309647 apo-ACP + 0.0250106 Peptidoglycan polymer (n-1 subunits)